Lysine degradation in an organism that the file does not name
Subsystem of halo_keggmodel_1 (Halo-GEM), a genome-scale metabolic model of an organism that the file does not name. It holds 20 reactions and 45 genes.

1. Acetyl-CoA:acetyl-CoA C-acetyltransferase (R00238), EC 2.3.1.9
   2 Acetyl-CoA ⇌ CoA + Acetoacetyl-CoA  (system)
   Genes: g2299 or g3280 or g3298 or g2206
   Note: Included by getKEGGModelFromOrganism (using HMMs)

2. (S)-3-Hydroxybutanoyl-CoA:NAD+ oxidoreductase (R01975), EC 1.1.1.35
   NAD+ + (S)-3-Hydroxybutanoyl-CoA ⇌ NADH + H+ + Acetoacetyl-CoA  (system)
   Genes: g2964 or g3307 or g2965 or g1729 or g1628
   Note: Included by getKEGGModelFromOrganism (using HMMs)

3. L-lysine,NADPH:oxygen oxidoreductase (6-hydroxylating) (R00448), EC 1.14.13.59
   NADPH + Oxygen + L-Lysine + H+ ⇌ H2O + NADP+ + N6-Hydroxy-L-lysine  (system)
   Genes: g1671
   Note: Included by getKEGGModelFromOrganism (using HMMs)

4. L-Lysine 2,3-aminomutase (R00461), EC 5.4.3.2
   L-Lysine → (3S)-3,6-Diaminohexanoate  (system)
   Genes: g0443
   Note: Included by getKEGGModelFromOrganism (using HMMs)

5. (3S)-3,6-diaminohexanoate 5,6-aminomutase (R03275), EC 5.4.3.3
   (3S)-3,6-Diaminohexanoate → (3S,5S)-3,5-Diaminohexanoate  (system)
   Genes: g0992
   Note: Included by getKEGGModelFromOrganism (using HMMs)

6. butanoyl-CoA:NAD+ trans-2-oxidoreductase (R01171), EC 1.3.1.44
   NAD+ + Butanoyl-CoA ⇌ NADH + H+ + Crotonoyl-CoA  (system)
   Genes: g0855
   Note: Included by getKEGGModelFromOrganism (using HMMs)

7. glutaryl-CoA:electron-transfer flavoprotein 2,3-oxidoreductase (decarboxylating) (R02488), EC 1.3.8.6
   Glutaryl-CoA + Electron-transferring flavoprotein ⇌ CO2 + Crotonoyl-CoA + Reduced electron-transferring flavoprotein  (system)
   Genes: g2671
   Note: Included by getKEGGModelFromOrganism (using HMMs)

8. (S)-3-hydroxybutanoyl-CoA hydro-lyase (R03026), EC 4.2.1.17
   (S)-3-Hydroxybutanoyl-CoA ⇌ H2O + Crotonoyl-CoA  (system)
   Genes: g2964 or g3307 or g2965 or g1729 or g1628 or g2509 or g1178 or g0244
   Note: Included by getKEGGModelFromOrganism (using HMMs)

9. L-2-aminoadipate:2-oxoglutarate aminotransferase (R01939), EC 2.6.1.39
   2-Oxoglutarate + L-2-Aminoadipate ⇌ L-Glutamate + 2-Oxoadipate  (system)
   Genes: g1229 or g1449 or g2826 or g1584 or g1445 or g1463
   Note: Included by getKEGGModelFromOrganism (using HMMs)

10. 5-Aminopentanoate:2-oxoglutarate aminotransferase (R02274), EC 2.6.1.48
   2-Oxoglutarate + 5-Aminopentanoate ⇌ L-Glutamate + 5-Oxopentanoate  (system)
   Genes: g0505 or g1461 or g2668 or g1605
   Note: Included by getKEGGModelFromOrganism (using HMMs)

11. glutarate-semialdehyde:NAD+ oxidoreductase (R02401), EC 1.2.1.20
   H2O + NAD+ + 5-Oxopentanoate ⇌ NADH + H+ + Glutarate  (system)
   Genes: g0506 or g1462 or g0084 or g0125 or g1041 or g0887 or g1600
   Note: Included by getKEGGModelFromOrganism (using HMMs)

12. 2-Oxoadipate:lipoamde 2-oxidoreductase(decarboxylating and acceptor-succinylating) (R01940), EC 1.2.4.2
   2-Oxoadipate + Enzyme N6-(lipoyl)lysine ⇌ CO2 + [Dihydrolipoyllysine-residue succinyltransferase] S-glutaryldihydrolipoyllysine  (system)
   Genes: g3031
   Note: Included by getKEGGModelFromOrganism (using HMMs)

13. Glutaryl-CoA:dihydrolipoamide S-succinyltransferase (R02571), EC 2.3.1.61
   Glutaryl-CoA + Enzyme N6-(dihydrolipoyl)lysine ⇌ CoA + [Dihydrolipoyllysine-residue succinyltransferase] S-glutaryldihydrolipoyllysine  (system)
   Genes: g3032
   Note: Included by getKEGGModelFromOrganism (using HMMs)

14. L-pipecolate:NADP+ 2-oxidoreductase (R02203), EC 1.5.1.1, 1.5.1.21
   NADP+ + L-Pipecolate ⇌ NADPH + H+ + Delta1-Piperideine-2-carboxylate  (system)
   Genes: g2834 or g1334
   Note: Included by getKEGGModelFromOrganism (using HMMs)

15. D-2,6-diaminohexanoic acid 5,6-aminomutase (R02852), EC 5.4.3.3
   D-Lysine → (2R,5S)-2,5-Diaminohexanoate  (system)
   Genes: g0992
   Note: Included by getKEGGModelFromOrganism (using HMMs)

16. 4-Trimethylammoniobutanal:NAD+ 1-oxidoreductase; (R03283), EC 1.2.1.3, 1.2.1.47
   H2O + NAD+ + 4-Trimethylammoniobutanal → NADH + H+ + 4-Trimethylammoniobutanoate  (system)
   Genes: g1006
   Note: Included by getKEGGModelFromOrganism (using HMMs)

17. N2-citryl-N6-acetyl-N6-hydroxy-L-lysine:N6-acetyl-N6-hydroxy-L-lysine ligase (AMP-forming) (R10091), EC 6.3.2.39
   ATP + N6-Acetyl-N6-hydroxy-L-lysine + N2-Citryl-N6-acetyl-N6-hydroxy-L-lysine ⇌ Diphosphate + AMP + Aerobactin  (system)
   Genes: g1673
   Note: Included by getKEGGModelFromOrganism (using HMMs)

18. (5S)-5-amino-3-oxohexanoate:acetyl-CoA ethylamine transferase (R10564), EC 2.3.1.247
   Acetyl-CoA + (S)-5-Amino-3-oxohexanoic acid → Acetoacetate + L-3-Aminobutyryl-CoA  (system)
   Genes: g0483
   Note: Included by getKEGGModelFromOrganism (using HMMs)

19. Butanoyl-CoA:acetoacetate CoA-transferase (R01365), EC 2.8.3.9
   Butanoyl-CoA + Acetoacetate → Butanoic acid + Acetoacetyl-CoA  (system)
   Genes: g2209 or g2208 or g3925
   Note: Included by getKEGGModelFromOrganism (using HMMs)

20. L-3-aminobutyryl-CoA ammonia-lyase (R03030), EC 4.3.1.14
   L-3-Aminobutyryl-CoA → Ammonia + Crotonoyl-CoA  (system)
   Genes: g1834
   Note: Included by getKEGGModelFromOrganism (using HMMs)